Fructose and mannose metabolism in Macaca mulatta
Subsystem of Path2Models BMID000000140466, a genome-scale metabolic model of Macaca mulatta. It holds 22 reactions and 36 genes.
The model assigns no subsystems; reactions are grouped by the KEGG pathway of their KEGG reaction, so a group may be only a fragment of its pathway. Arrows are two-way because the pipeline did not curate directions.

1. D-fructose-1,6-bisphosphate D-glyceraldehyde-3-phosphate-lyase (glycerone-phosphate-forming) (MNXR2184_i), EC 4.1.2.13
   D-fructofuranose 1,6-bisphosphate(4-) <-> D-glyceraldehyde 3-phosphate + glycerone phosphate  (intracellular)
   Genes: ALDOA or ALDOC or ALDOB

2. D-glyceraldehyde-3-phosphate aldose-ketose-isomerase (MNXR5115_i), EC 5.3.1.1
   glycerone phosphate <-> D-glyceraldehyde 3-phosphate  (intracellular)
   Genes: LOC706960 or TPI1

3. D-Fructose 1-phosphate D-glyceraldehyde-3-phosphate-lyase (MNXR2185_i), EC 4.1.2.13
   D-glyceraldehyde + glycerone phosphate <-> D-fructofuranose 1-phosphate(2-)  (intracellular)
   Genes: ALDOA or ALDOC or ALDOB

4. ATP:D-fructose 1-phosphotransferase (MNXR20480_i), EC 2.7.1.3
   H(+) + ADP + D-fructofuranose 1-phosphate(2-) <-> beta-D-fructofuranose + ATP  (intracellular)
   Genes: KHK

5. D-Glucitol:NAD+ 2-oxidoreductase (MNXR55906_i), EC 1.1.1.12, 1.1.1.14, 1.1.1.15, 1.1.1.9
   H(+) + NADH(2-) + beta-D-fructofuranose <-> D-glucitol + NAD(+)  (intracellular)
   Genes: SORD

6. D-Glucitol:NADP+ 1-oxidoreductase (MNXR14891_i), EC 1.1.1.21
   H(+) + NADPH + alpha-D-glucose <-> D-glucitol + NADP(+)  (intracellular)
   Genes: AKR1B1 or LOC713150 or LOC106996453

7. GDP-L-fucose:NADP+ 4-oxidoreductase (3,5-epimerizing) (MNXR2597_i), EC 1.1.1.271
   H(+) + GDP-4-dehydro-6-deoxy-alpha-D-mannose(2-) + NADPH <-> GDP-beta-L-fucose(2-) + NADP(+)  (intracellular)
   Genes: GFUS

8. GTP:beta-L-fucose-1-phosphate guanylyltransferase (MNXR1932_i), EC 2.7.7.30
   H(+) + beta-L-fucose 1-phosphate(2-) + GTP <-> diphosphate(3-) + GDP-beta-L-fucose(2-)  (intracellular)
   Genes: FPGT

9. GTP:alpha-D-mannose-1-phosphate guanylyltransferase (MNXR3412_i), EC 2.7.7.13
   H(+) + GTP + alpha-D-mannose 1-phosphate(2-) <-> diphosphate(3-) + GDP-alpha-D-mannose  (intracellular)
   Genes: GMPPA or GMPPB

10. GDP-mannose 4,6-hydro-lyase (GDP-4-dehydro-6-deoxy-D-mannose-forming) (MNXR2783_i), EC 4.2.1.47
   H2O + GDP-4-dehydro-6-deoxy-alpha-D-mannose(2-) <-> GDP-alpha-D-mannose  (intracellular)
   Genes: GMDS

11. GDP:D-mannose-1-phosphate guanylyltransferase (MNXR55693_i), EC 2.7.7.22
   H(+) + GDP-alpha-D-mannose + phosphate <-> H(+) + GDP(2-) + alpha-D-mannose 1-phosphate(2-)  (intracellular)
   Genes: GMPPA or GMPPB

12. D-mannose 6-phosphate 1,6-phosphomutase (MNXR4351_i), EC 5.4.2.8
   alpha-D-mannose 1-phosphate(2-) <-> D-mannopyranose 6-phosphate(2-)  (intracellular)
   Genes: PMM1 or PMM2

13. ATP:D-mannose 6-phosphotransferase (MNXR2949_i), EC 2.7.1.1, 2.7.1.7
   H(+) + D-mannopyranose 6-phosphate(2-) + ADP <-> D-mannopyranose + ATP  (intracellular)
   Genes: HK3 or HK2 or HK1 or HKDC1

14. Protein-N(pai)-phosphohistidine:sugar N(pai)-phosphotransferase (MNXR15097_i), EC 2.7.1.69
   2 H(+) + D-mannopyranose 6-phosphate(2-) + Protein histidine <-> D-mannopyranose + Protein N(pi)-phospho-L-histidine  (intracellular)
   Genes: HK3 or HK2 or HK1 or HKDC1

15. Protein-N(pai)-phosphohistidine:sugar N(pai)-phosphotransferase (MNXR59461_i), EC 2.7.1.69
   2 H(+) + Protein histidine + D-fructofuranose 1-phosphate(2-) <-> beta-D-fructofuranose + Protein N(pi)-phospho-L-histidine  (intracellular)
   Genes: KHK

16. D-Fructose 2-phosphate phosphatase (MNXR59198_i), EC 3.1.3.-
   H2O + beta-D-fructofuranose 2-phosphate(2-) <-> beta-D-fructofuranose + phosphate  (intracellular)
   Genes: MTMR2 or MTMR6 or MTMR7

17. ATP:D-fructose 6-phosphotransferase (MNXR35952_i), EC 2.7.1.1, 2.7.1.4
   H(+) + ADP + beta-D-fructofuranose 6-phosphate(2-) <-> beta-D-fructofuranose + ATP  (intracellular)
   Genes: HK3 or HK2 or HK1 or HKDC1

18. D-mannose-6-phosphate aldose-ketose-isomerase (MNXR35641_i), EC 5.3.1.8
   beta-D-fructofuranose 6-phosphate(2-) <-> D-mannopyranose 6-phosphate(2-)  (intracellular)
   Genes: MPI

19. ATP:D-fructose-6-phosphate 1-phosphotransferase (MNXR39694_i), EC 2.7.1.11
   H(+) + D-fructofuranose 1,6-bisphosphate(4-) + ADP <-> ATP + beta-D-fructofuranose 6-phosphate(2-)  (intracellular)
   Genes: PFKM or PFKL or PFKP or FBP2 or FBP1

20. D-Fructose-1,6-bisphosphate 1-phosphohydrolase (MNXR39683_i), EC 3.1.3.11
   H2O + D-fructofuranose 1,6-bisphosphate(4-) <-> beta-D-fructofuranose 6-phosphate(2-) + phosphate  (intracellular)
   Genes: FBP2 or FBP1 or PFKM or PFKL or PFKP

21. beta-D-fructose-2,6-bisphosphate 2-phosphohydrolase (MNXR35756_i), EC 3.1.3.25, 3.1.3.46
   H2O + beta-D-fructofuranose 2,6-bisphosphate(4-) <-> beta-D-fructofuranose 6-phosphate(2-) + phosphate  (intracellular)
   Genes: PFKFB2 or PFKFB1 or PFKFB4 or PFKFB3 or TIGAR

22. ATP:6-deoxy-L-galactose 1-phosphotransferase (MNXR2257_i), EC 2.7.1.52
   H(+) + beta-L-fucose 1-phosphate(2-) + ADP <-> ATP + L-fucose  (intracellular)
   Genes: FCSK

Genes: ALDOA, ALDOC, ALDOB, LOC706960, TPI1, PFKM, PFKL, PFKP, FBP2, FBP1, AKR1B1, LOC713150, LOC106996453, SORD, KHK, MTMR2, MTMR6, MTMR7, HK3, HK2, HK1, HKDC1, PFKFB2, PFKFB1, PFKFB4, PFKFB3, TIGAR, MPI, PMM1, PMM2, FPGT, GFUS, GMDS, GMPPA, GMPPB, FCSK